# Bacterial secretion system - Bacillus anthracis Ames
KEGG pathway ban03070
Organism: Bacillus anthracis Ames (Prokaryotes > Bacteria > Bacilli > Bacillus)
Derived from the reference map by orthology, which does not show that the pathway is active here.
Class: Environmental Information Processing > Membrane transport

[Genes]
  secDF (BA_4641): protein-export membrane protein SecDF [K12257]
  BA_0095: preprotein translocase, SecE subunit [K03073]
  secG (BA_5336): preprotein translocase, SecG subunit [K03075]
  secY1 (BA_0130): preprotein translocase, SecY subunit [K03076]
  secY2 (BA_2734): preprotein translocase, SecY subunit [K03076]
  yajC (BA_4646): preprotein translocase, YajC subunit [K03210]
  spoIIIJ1 (BA_5263): stage III sporulation protein J [K03217]
  spoIIIJ2 (BA_5736): stage III sporulation protein J [K03217]
  secA2 (BA_0882): putative accessory secretory protein SecA2 [K03070; EC 7.4.2.8]
  secA1 (BA_5421): preprotein translocase, SecA subunit [K03070; EC 7.4.2.8]
  ftsY (BA_3985): signal recognition particle-docking protein FtsY [K03110]
  ffh (BA_3983): signal recognition particle protein [K03106; EC 3.6.5.4]
  BA_2242: twin-arginine translocation protein, TatA/E family [K03116]
  BA_2243: TatCD protein [K03118]
